# Nucleotide metabolism - Tuanshanicoccus lijuaniae
KEGG pathway tlj01232
Organism: Tuanshanicoccus lijuaniae (Prokaryotes > Bacteria > Bacilli > Tuanshanicoccus)
Genes are placed on KEGG's reference pathway by orthology. The organism may not use every step.
Only part of this genome's gene assignments is listed here.
Class: Pathway map

[Reactions]
  ADP => dADP. dADP + Thioredoxin disulfide + H2O <=> Thioredoxin + ADP (R02017, EC 1.17.4.1). Catalysed by ribonucleoside-diphosphate reductase alpha chain: nrdE (I4Q36_09235).
  GDP => dGDP. dGDP + Thioredoxin disulfide + H2O <=> GDP + Thioredoxin (R02019, EC 1.17.4.1). Catalysed by ribonucleoside-diphosphate reductase alpha chain: nrdE.
  CDP => dCDP. dCDP + Thioredoxin disulfide + H2O <=> Thioredoxin + CDP (R02024, EC 1.17.4.1). Catalysed by ribonucleoside-diphosphate reductase alpha chain: nrdE.
  UDP <=> dUDP. dUDP + Thioredoxin disulfide + H2O <=> Thioredoxin + UDP (R02018, EC 1.17.4.1). Catalysed by ribonucleoside-diphosphate reductase alpha chain: nrdE.
  dTMP => dTDP. ATP + dTMP <=> ADP + dTDP (R02094, EC 2.7.4.9). Catalysed by dTMP kinase: I4Q36_00430.
  Inosine <=> Hypoxanthine. Inosine + Orthophosphate <=> Hypoxanthine + alpha-D-Ribose 1-phosphate (R01863, EC 2.4.2.1). Catalysed by purine-nucleoside phosphorylase: deoD (I4Q36_05905).
  N6-(1,2-Dicarboxyethyl)-AMP => AMP. N6-(1,2-Dicarboxyethyl)-AMP <=> Fumarate + AMP (R01083, EC 4.3.2.2). Catalysed by adenylosuccinate lyase: purB (I4Q36_04205).
  Xanthosine 5'-phosphate => GMP. ATP + Xanthosine 5'-phosphate + Ammonia <=> AMP + Diphosphate + GMP (R01230, EC 6.3.5.2). Catalysed by GMP synthase (glutamine-hydrolysing): guaA (I4Q36_06975).
  Xanthosine 5'-phosphate => GMP. ATP + Xanthosine 5'-phosphate + L-Glutamine + H2O <=> AMP + Diphosphate + GMP + L-Glutamate (R01231, EC 6.3.5.2). Catalysed by GMP synthase (glutamine-hydrolysing): guaA.
  Guanosine <=> Guanine. Guanosine + Orthophosphate <=> Guanine + alpha-D-Ribose 1-phosphate (R02147, EC 2.4.2.1). Catalysed by purine-nucleoside phosphorylase: deoD.
  Hypoxanthine => IMP. IMP + Diphosphate <=> Hypoxanthine + 5-Phospho-alpha-D-ribose 1-diphosphate (R01132, EC 2.4.2.8). Catalysed by hypoxanthine phosphoribosyltransferase: hpt (I4Q36_08310).
  GMP => IMP. IMP + Ammonia + NADP+ <=> GMP + NADPH + H+ (R01134, EC 1.7.1.7). Catalysed by GMP reductase: guaC (I4Q36_09270).
  Deoxyguanosine <=> Guanine. Deoxyguanosine + Orthophosphate <=> Guanine + 2-Deoxy-D-ribose 1-phosphate (R01969, EC 2.4.2.1). Catalysed by purine-nucleoside phosphorylase: deoD.
  Guanine => GMP. GMP + Diphosphate <=> Guanine + 5-Phospho-alpha-D-ribose 1-diphosphate (R01229, EC 2.4.2.8). Catalysed by hypoxanthine phosphoribosyltransferase: hpt.
  Uracil => UMP. UMP + Diphosphate <=> Uracil + 5-Phospho-alpha-D-ribose 1-diphosphate (R00966, EC 2.4.2.9). Catalysed by uracil phosphoribosyltransferase: upp (I4Q36_02645); pyrimidine operon attenuation protein / uracil phosphoribosyltransferase: pyrR (I4Q36_05460).
  Uridine => UMP. ATP + Uridine <=> ADP + UMP (R00964, EC 2.7.1.48). Catalysed by uridine kinase: udk (I4Q36_04820).
  Uridine => UMP. GTP + Uridine <=> GDP + UMP (R00968, EC 2.7.1.48). Catalysed by uridine kinase: udk.
  Cytidine => CMP. ATP + Cytidine <=> ADP + CMP (R00513, EC 2.7.1.213, 2.7.1.48). Catalysed by uridine kinase: udk; nucleoside kinase: I4Q36_07280.
  Cytidine => CMP. GTP + Cytidine <=> GDP + CMP (R00517, EC 2.7.1.48). Catalysed by uridine kinase: udk.
  Cytidine => Uridine. Cytidine + H2O <=> Uridine + Ammonia (R01878, EC 3.5.4.5). Catalysed by cytidine deaminase: cdd (I4Q36_03685).
  dUMP => dUDP. ATP + dUMP <=> ADP + dUDP (R02098, EC 2.7.4.9). Catalysed by dTMP kinase: I4Q36_00430.
  Deoxycytidine => Deoxyuridine. Deoxycytidine + H2O <=> Deoxyuridine + Ammonia (R02485, EC 3.5.4.5). Catalysed by cytidine deaminase: cdd.
  Inosine <=> IMP. ATP + Inosine <=> ADP + IMP (R01131, EC 2.7.1.73). Catalysed by nucleoside kinase: I4Q36_07280.
  Adenosine <=> Adenine. Adenosine + Orthophosphate <=> Adenine + alpha-D-Ribose 1-phosphate (R01561, EC 2.4.2.1). Catalysed by purine-nucleoside phosphorylase: deoD.
  Xanthine => Xanthosine 5'-phosphate. Xanthosine 5'-phosphate + Diphosphate <=> Xanthine + 5-Phospho-alpha-D-ribose 1-diphosphate (R02142, EC 2.4.2.8). Catalysed by hypoxanthine phosphoribosyltransferase: hpt.
  Xanthosine <=> Xanthine. Xanthosine + Orthophosphate <=> Xanthine + alpha-D-Ribose 1-phosphate (R02297, EC 2.4.2.1). Catalysed by purine-nucleoside phosphorylase: deoD.
  ATP => dATP. ATP + Formate <=> dATP + CO2 + H2O (R11634, EC 1.1.98.6). Catalysed by ribonucleoside-triphosphate reductase (formate): nrdD (I4Q36_09945).
  GTP => dGTP. GTP + Formate <=> dGTP + CO2 + H2O (R11633, EC 1.1.98.6). Catalysed by ribonucleoside-triphosphate reductase (formate): nrdD.
  UTP => dUTP. UTP + Formate <=> dUTP + CO2 + H2O (R11635, EC 1.1.98.6). Catalysed by ribonucleoside-triphosphate reductase (formate): nrdD.
  CTP => dCTP. CTP + Formate <=> dCTP + CO2 + H2O (R11636, EC 1.1.98.6). Catalysed by ribonucleoside-triphosphate reductase (formate): nrdD.
  Guanosine <=> GMP. ATP + Guanosine <=> ADP + GMP (R01228, EC 2.7.1.73). Catalysed by nucleoside kinase: I4Q36_07280.
  Deoxyinosine <=> Hypoxanthine. Deoxyinosine + Orthophosphate <=> Hypoxanthine + 2-Deoxy-D-ribose 1-phosphate (R02748, EC 2.4.2.1). Catalysed by purine-nucleoside phosphorylase: deoD.
  Deoxyadenosine <=> Adenine. Deoxyadenosine + Orthophosphate <=> Adenine + 2-Deoxy-D-ribose 1-phosphate (R02557, EC 2.4.2.1). Catalysed by purine-nucleoside phosphorylase: deoD.
